One subsystem of KBase model GCF_000521505.1, a genome-scale metabolic model of Advenella mimigardefordensis DPN7: 4 reactions and 8 genes.
The model file names no subsystems; reactions are grouped by the subsystem or pathway that their identifiers have in BiGG, VMH, KEGG or MetaCyc, so a group may be only a fragment of its pathway.

reaction | equation | compartment | EC | gene rule | PMID
D-Galactonate hydro-lyase | D-Galactonate → H2O + 2-Dehydro-3-deoxy-D-galactonate | cytosol | 4.2.1.6 | MIM_RS19095 | -
ATP:2-dehydro-3-deoxy-galactonokinase | ATP + 2-Dehydro-3-deoxy-D-galactonate ⇌ ADP + H+ + 2-Dehydro-3-deoxy-D-galactonate 6-phosphate | cytosol | 2.7.1.178, 2.7.1.58 | MIM_RS20915 | -
2-dehydro-3-deoxy-D-galactonate-6-phosphate D-glyceraldehyde-3-phosphate-lyase (pyruvate-forming) | 2-Dehydro-3-deoxy-D-galactonate 6-phosphate ⇌ Pyruvate + Glyceraldehyde3-phosphate | cytosol | 4.1.2.21, 4.1.2.55 | MIM_RS20910 | -
UDPglucose 4-epimerase | UDP-glucose ⇌ UDP-galactose | cytosol | 5.1.3.2 | MIM_RS17155 and MIM_RS03565 and MIM_RS03535 and MIM_RS18245 and MIM_RS04300 | -

Subsystem: Galactose metabolism